Caprolactam degradation in Rhodococcus sp. (strain RHA1)
Subsystem of Path2Models BMID000000140362, a genome-scale metabolic model of Rhodococcus sp. (strain RHA1). It holds 8 reactions and 71 genes.
The model assigns no subsystems; reactions are grouped by the KEGG pathway of their KEGG reaction, so a group may be only a fragment of its pathway. Arrows are two-way because the pipeline did not curate directions.

reaction | equation | compartment | EC | gene rule | PMID
(S)-3-hydroxyacyl-CoA:NAD+ oxidoreductase | H(+) + NADH(2-) + 3-oxoadipyl-CoA(5-) <=> 3-hydroxyadipyl-CoA + NAD(+) | intracellular | 1.1.1.157, 1.1.1.35 | RHA1_ro02121 or RHA1_ro02208 or RHA1_ro02861 or RHA1_ro05099 or RHA1_ro11071 or RHA1_ro04205 or MetaCyc_GJJ1_2291_MONOMER or MetaCyc_GJJ1_3768_MONOMER or MetaCyc_GJJ1_8746_MONOMER or MetaCyc_GJJ1_407_MONOMER or MetaCyc_GJJ1_2859_MONOMER or MetaCyc_GJJ1_3389_MONOMER or MetaCyc_GJJ1_3949_MONOMER or MetaCyc_GJJ1_6113_MONOMER or MetaCyc_GJJ1_6849_MONOMER | -
(3S)-3-hydroxyacyl-CoA hydro-lyase | H2O + 2,3-didehydroadipoyl-CoA <=> 3-hydroxyadipyl-CoA | intracellular | 4.2.1.17 | RHA1_ro01538 or RHA1_ro01540 or RHA1_ro01928 or RHA1_ro02286 or RHA1_ro04094 or RHA1_ro04249 or RHA1_ro04252 or RHA1_ro04398 or RHA1_ro04652 or RHA1_ro04688 or RHA1_ro05033 or RHA1_ro06453 or RHA1_ro07071 or RHA1_ro09031 or RHA1_ro10312 or RHA1_ro10427 or RHA1_ro04205 | -
cyclohexanol:NAD+ oxidoreductase | H(+) + NADH(2-) + cyclohexanone <=> cyclohexanol + NAD(+) | intracellular | 1.1.1.1, 1.1.1.163, 1.1.1.243, 1.1.1.245, 1.1.1.90 | RHA1_ro02648 or RHA1_ro02661 or RHA1_ro03285 or RHA1_ro04873 | -
R06943 | FAD + cis-3,4-dehydroadipyl-CoA <=> FADH2 + 2,3-didehydroadipoyl-CoA | intracellular | 1.3.99.- | RHA1_ro03025 | -
R06944 | diphosphate(3-) + AMP + cis-3,4-dehydroadipyl-CoA <=> CoA + adipate(2-) + ATP | intracellular | 6.2.1.- | RHA1_ro02628 or RHA1_ro03461 or RHA1_ro05319 or RHA1_ro05328 or RHA1_ro05716 or RHA1_ro05820 or RHA1_ro06026 or RHA1_ro07118 or RHA1_ro08141 or RHA1_ro10120 or RHA1_ro11022 | -
6-oxohexanoate:NADP oxidoreductase | H2O + NADP(+) + 6-oxohexanoate <=> 2 H(+) + adipate(2-) + NADPH | intracellular | 1.2.1.4, 1.2.1.63 | RHA1_ro02898 or RHA1_ro03790 or RHA1_ro08151 or MetaCyc_GJJ1_8556_MONOMER | -
R06622 | H2O + NADP(+) + 2-hydroxyhexano-6-lactone <=> H(+) + 2-hydroxycyclohexan-1-one + dioxygen + NADPH | intracellular | 1.14.13.22 | RHA1_ro01874 or RHA1_ro02492 or RHA1_ro03063 or RHA1_ro03247 or RHA1_ro03437 or RHA1_ro06008 or RHA1_ro06679 or RHA1_ro06698 or RHA1_ro08137 or RHA1_ro09035 or RHA1_ro10187 | -
Cyclohexanone,NADPH:oxygen oxidoreductase (6-hydroxylating 1,2-lactonizing) | H2O + hexano-6-lactone + NADP(+) <=> H(+) + dioxygen + NADPH + cyclohexanone | intracellular | 1.14.13.16, 1.14.13.22 | RHA1_ro01874 or RHA1_ro02492 or RHA1_ro03063 or RHA1_ro03247 or RHA1_ro03437 or RHA1_ro06008 or RHA1_ro06679 or RHA1_ro06698 or RHA1_ro08137 or RHA1_ro09035 or RHA1_ro10187 or MetaCyc_GJJ1_8616_MONOMER or MetaCyc_GJJ1_7416_MONOMER or MetaCyc_GJJ1_1872_MONOMER or MetaCyc_GJJ1_2490_MONOMER or MetaCyc_GJJ1_3060_MONOMER or MetaCyc_GJJ1_3244_MONOMER or MetaCyc_GJJ1_3434_MONOMER or MetaCyc_GJJ1_6676_MONOMER or MetaCyc_GJJ1_6695_MONOMER | -

Genes: RHA1_ro01538, RHA1_ro01540, RHA1_ro01928, RHA1_ro02286, RHA1_ro04094, RHA1_ro04249, RHA1_ro04252, RHA1_ro04398, RHA1_ro04652, RHA1_ro04688, RHA1_ro05033, RHA1_ro06453, RHA1_ro07071, RHA1_ro09031, RHA1_ro10312, RHA1_ro10427, RHA1_ro04205, RHA1_ro02121, RHA1_ro02208, RHA1_ro02861, RHA1_ro05099, RHA1_ro11071, MetaCyc_GJJ1_2291_MONOMER, MetaCyc_GJJ1_3768_MONOMER, MetaCyc_GJJ1_8746_MONOMER, MetaCyc_GJJ1_407_MONOMER, MetaCyc_GJJ1_2859_MONOMER, MetaCyc_GJJ1_3389_MONOMER, MetaCyc_GJJ1_3949_MONOMER, MetaCyc_GJJ1_6113_MONOMER, MetaCyc_GJJ1_6849_MONOMER, RHA1_ro03025, RHA1_ro02628, RHA1_ro03461, RHA1_ro05319, RHA1_ro05328, RHA1_ro05716, RHA1_ro05820, RHA1_ro06026, RHA1_ro07118, RHA1_ro08141, RHA1_ro10120, RHA1_ro11022, RHA1_ro02898, RHA1_ro03790, RHA1_ro08151, MetaCyc_GJJ1_8556_MONOMER, RHA1_ro02648, RHA1_ro02661, RHA1_ro03285, RHA1_ro04873, RHA1_ro01874, RHA1_ro02492, RHA1_ro03063, RHA1_ro03247, RHA1_ro03437, RHA1_ro06008, RHA1_ro06679, RHA1_ro06698, RHA1_ro08137, RHA1_ro09035, RHA1_ro10187, MetaCyc_GJJ1_8616_MONOMER, MetaCyc_GJJ1_7416_MONOMER, MetaCyc_GJJ1_1872_MONOMER, MetaCyc_GJJ1_2490_MONOMER, MetaCyc_GJJ1_3060_MONOMER, MetaCyc_GJJ1_3244_MONOMER, MetaCyc_GJJ1_3434_MONOMER, MetaCyc_GJJ1_6676_MONOMER, MetaCyc_GJJ1_6695_MONOMER